Glutathione metabolism in Mycobacterium tuberculosis KZN 605
Subsystem of Path2Models BMID000000142107, a genome-scale metabolic model of Mycobacterium tuberculosis KZN 605. It holds 14 reactions and 14 genes.
The model assigns no subsystems; reactions are grouped by the KEGG pathway of their KEGG reaction, so a group may be only a fragment of its pathway. Arrows are two-way because the pipeline did not curate directions.

reaction | equation | compartment | EC | gene rule | PMID
6-phospho-D-gluconate:NADP+ 2-oxidoreductase (decarboxylating) | CO(2) + D-ribulose 5-phosphate(2-) + NADPH ⇌ 6-phosphonatooxy-D-gluconate + NADP(+) | intracellular | 1.1.1.-, 1.1.1.44 | TBXG_002132 or TBXG_002841 | -
D-glucose-6-phosphate:NADP+ 1-oxidoreductase | H(+) + 6-O-phosphono-D-glucono-1,5-lactone + NADPH ⇌ NADP(+) + beta-D-glucose 6-phosphate(2-) | intracellular | 1.1.1.49 | TBXG_002514 or TBXG_002842 | -
Isocitrate:NADP+ oxidoreductase (decarboxylating) | CO(2) + 2-oxoglutarate + NADPH ⇌ NADP(+) + isocitrate(3-) | intracellular | 1.1.1.42 | TBXG_000066 or TBXG_003368 | -
glutathione:NADP+ oxidoreductase | H(+) + glutathione disulfide(2-) + NADPH ⇌ NADP(+) + 2 glutathione | intracellular | 1.6.4.2, 1.8.1.7 | TBXG_001107 | -
glutathione gamma-glutamylaminopeptidase | H2O + glutathione ⇌ L-cysteinylglycine + L-glutamate | intracellular | 2.3.2.2, 3.4.11.4, 3.4.19.13 | TBXG_000781 or TBXG_001567 | -
L-cysteinylglycine dipeptidase | H2O + L-cysteinylglycine ⇌ glycine + L-cysteine zwitterion | intracellular | 3.4.11.1, 3.4.11.2, 3.4.11.23, 3.4.13.-, 3.4.13.18, 3.4.13.3 | TBXG_001492 or TBXG_001750 | -
L-glutamate:L-cysteine gamma-ligase (ADP-forming) | H(+) + L-gamma-glutamyl-L-cysteinate(1-) + ADP + phosphate ⇌ ATP + L-cysteine zwitterion + L-glutamate | intracellular | 6.3.2.2 | TBXG_003718 | -
(5-Glutamyl)-peptide:amino-acid 5-glutamyltransferase | H2O + R-S-Glutathione ⇌ H(+) + R-S-Cysteinylglycine + L-glutamate | intracellular | 2.3.2.2 | TBXG_000781 or TBXG_001567 | -
R04951 | H2O + R-S-Cysteinylglycine ⇌ S-alkyl-L-cysteine + glycine | intracellular | 3.4.11.1, 3.4.11.2, 3.4.11.23, 3.4.13.- | TBXG_001492 or TBXG_001750 | -
5-oxo-L-proline amidohydrolase (ATP-hydrolysing) | 2 H2O + ATP + 5-oxo-L-prolinate ⇌ H(+) + ADP + L-glutamate + phosphate | intracellular | 3.5.2.9 | TBXG_000269 | -
glutathione:L-amino-acid 5-glutamyltransferase | H(+) + an L-amino acid + glutathione ⇌ 5-L-glutamyl amino acid + L-cysteinylglycine | intracellular | 2.3.2.2 | TBXG_000781 or TBXG_001567 | -
S-adenosylmethioninamine:spermidine 3-aminopropyltransferase | H(+) + 5'-S-methyl-5'-thioadenosine + spermine(4+) ⇌ spermidine(3+) + S-adenosylmethioninaminium | intracellular | 2.5.1.16, 2.5.1.22 | TBXG_001360 | -
S-adenosylmethioninamine:putrescine 3-aminopropyltransferase | H(+) + spermidine(3+) + 5'-S-methyl-5'-thioadenosine ⇌ putrescine + S-adenosylmethioninaminium | intracellular | 2.5.1.16 | TBXG_001360 | -
S-adenosylmethioninamine:cadaverine 3-aminopropyltransferase | H(+) + 5'-S-methyl-5'-thioadenosine + aminopropylcadaverine ⇌ S-adenosylmethioninaminium + cadaverine | intracellular | 2.5.1.16 | TBXG_001360 | -